Biosynthesis of various plant secondary metabolites - Salmonella enterica subsp. enterica serovar Dublin
KEGG pathway sed00999
Organism: Salmonella enterica subsp. enterica serovar Dublin (Prokaryotes > Bacteria > Enterobacteria > Salmonella)
Genes are placed on KEGG's reference pathway by orthology. The organism may not use every step.
Class: Metabolism > Biosynthesis of other secondary metabolites

Reactions
  L-Methionine => S-Adenosyl-L-methionine. Orthophosphate + Diphosphate + S-Adenosyl-L-methionine <=> ATP + L-Methionine + H2O (R00177, EC 2.5.1.6). Catalysed by S-adenosylmethionine synthetase: metK (SeD_A3433).
  cis-beta-D-Glucosyl-2-hydroxycinnamate => cis-2-Hydroxycinnamate. cis-beta-D-Glucosyl-2-hydroxycinnamate + H2O <=> cis-2-Hydroxycinnamate + D-Glucose (R04998, EC 3.2.1.21). Catalysed by beta-glucosidase: SeD_A2512.
  3-Dehydroshikimate => 3,5-Dehydroshikimate. 3-Dehydroshikimate + NADP+ <=> 3,5-Dehydroshikimate + NADPH + H+ (R12885, EC 1.1.1.25). Catalysed by shikimate dehydrogenase: aroE (SeD_A3768), SeD_A4248.
